Gut microbiome atlas model msp_0022: alpha-Linolenic acid metabolism
Organism: Bacteroides finegoldii (metagenomic species pangenome msp_0022)
3 reactions.
The model file names no subsystems; reactions are grouped by the subsystem or pathway that their identifiers have in BiGG, VMH, KEGG or MetaCyc, so a group may be only a fragment of its pathway.

1. rxn07679, EC 4.2.1.17, 4.2.1.74
   H2O + trans-2-Enoyl-OPC8-CoA → 3-Hydroxy-OPC8-CoA  (cytosol)

2. rxn07683, EC 4.2.1.17, 4.2.1.74
   H2O + trans-2-Enoyl-OPC6-CoA → 3-Hydroxy-OPC6-CoA  (cytosol)

3. rxn07687, EC 4.2.1.17, 4.2.1.74
   H2O + trans-2-Enoyl-OPC4-CoA → 3-Hydroxy-OPC4-CoA  (cytosol)